One subsystem of AGORA2 Anaerotruncus colihominis DSM 17241, a genome-scale metabolic model of Anaerotruncus colihominis DSM 17241, version 2.01: 11 reactions and 7 genes.

1. 1-deoxy-D-xylulose 5-phosphate synthase, EC 4.1.3.37
   Glyceraldehyde 3-phosphate + H+ + Pyruvate → CO2 + 1-deoxy-D-xylulose 5-phosphate  (cytosol)
   Genes: 445972.6.2162.peg

2. 1-deoxy-D-xylulose reductoisomerase, reversible, EC 1.1.1.267
   1-deoxy-D-xylulose 5-phosphate + H+ + NADPH ⇌ 2-C-methyl-D-erythritol 4-phosphate + NADP+  (cytosol)
   Genes: 445972.6.peg.2048

3. 2-C-methyl-D-erythritol 4-phosphate cytidylyltransferase, EC 2.7.7.60
   2-C-methyl-D-erythritol 4-phosphate + CTP + H+ → 4-(cytidine 5-diphospho)-2-C-methyl-D-erythritol + Diphosphate  (cytosol)
   Genes: 445972.6.peg.2367

4. 4-(cytidine 5-diphospho)-2-C-methyl-D-erythritol kinase, EC 2.7.1.148
   4-(cytidine 5-diphospho)-2-C-methyl-D-erythritol + ATP → 2-phospho-4-(cytidine 5-diphospho)-2-C-methyl-D-erythritol + ADP + H+  (cytosol)
   Genes: 445972.6.peg.2825

5. 2-C-methyl-D-erythritol 2,4-cyclodiphosphate synthase, EC 4.6.1.12
   2-phospho-4-(cytidine 5-diphospho)-2-C-methyl-D-erythritol → 2-C-methyl-D-erythritol 2,4-cyclodiphosphate + CMP  (cytosol)
   Genes: 445972.6.peg.2366

6. 2C-methyl-D-erythritol 2,4 cyclodiphosphate dehydratase, EC 1.17.7.1
   2-C-methyl-D-erythritol 2,4-cyclodiphosphate + NADH → 1-hydroxy-2-methyl-2-(E)-butenyl 4-diphosphate + H2O + NAD+  (cytosol)
   Genes: 445972.6.peg.2050

7. 1-hydroxy-2-methyl-2-(E)-butenyl 4-diphosphate reductase (dmpp), EC 1.17.1.2
   1-hydroxy-2-methyl-2-(E)-butenyl 4-diphosphate + H+ + NADH → Dimethylallyl diphosphate + H2O + NAD+  (cytosol)

8. 1-hydroxy-2-methyl-2-(E)-butenyl 4-diphosphate reductase (ipdp), EC 1.17.1.2
   1-hydroxy-2-methyl-2-(E)-butenyl 4-diphosphate + H+ + NADH → H2O + Isopentenyl diphosphate + NAD+  (cytosol)

9. geranylgeranyltranstransferase, EC 2.5.1.81
   2-trans,6-trans,10-trans-geranylgeranyl diphosphate(3-) + Isopentenyl diphosphate → all-trans-Pentaprenyl diphosphate + Diphosphate  (cytosol)
   Genes: 445972.6.peg.2581

10. trans-pentaprenyltranstransferase, EC 2.5.1.90
   Isopentenyl diphosphate + all-trans-Pentaprenyl diphosphate → all-trans-Hexaprenyl diphosphate + Diphosphate  (cytosol)
   Genes: 445972.6.peg.2581

11. trans-hexaprenyltranstransferase, EC 2.5.1.30
   all-trans-Hexaprenyl diphosphate + Isopentenyl diphosphate → all-trans-Heptaprenyl diphosphate + Diphosphate  (cytosol)
   Genes: 445972.6.peg.2581

Subsystem: Terpenoid backbone biosynthesis